A KEGG organism pathway
Organism: Proteus mirabilis CYPV1 (Prokaryotes > Bacteria > Enterobacteria > Proteus)
Genes are placed on KEGG's reference pathway by orthology. The organism may not use every step.
Only part of this genome's gene assignments is listed here.

Reactions:
2,4-Diamino-6-nitrotoluene <=> 2,4-Diamino-6-hydroxylaminotoluene (R08034, EC 1.12.99.6). Catalysed by hydrogenase large subunit: AOB99_03025; hydrogenase small subunit: AOB99_03010.

The pathway described above: Nitrotoluene degradation - Proteus mirabilis CYPV1
KEGG pathway pvl00633
Class: Metabolism > Xenobiotics biodegradation and metabolism
